One subsystem of SRR9220528.asm1 (Gibbons-Lab/2021_microbiome_course_data), a genome-scale metabolic model of an organism or community that the file does not name: 17 reactions and 13 genes.
The model file names no subsystems; reactions are grouped by the subsystem or pathway that their identifiers have in BiGG, VMH, KEGG or MetaCyc, so a group may be only a fragment of its pathway.

1. 3-sulfino-alanine transaminase (irreversible), EC 2.6.1.1
   3-Sulfino-L-alanine + 2-Oxoglutarate + H+ <-> 3-Sulfinopyruvate + L-Glutamate  (cytosol)
   Genes: k141_14_146

2. Alanyl aminopeptidase (cys-gly), EC 3.4.11.1, 3.4.11.2, 3.4.11.23, 3.4.13.-, 3.4.13.18
   Cys Gly + H2O -> L-Cysteine + Glycine  (cytosol)
   Genes: k141_16_34 or k141_16_81 or k141_34_36

3. Cysteine Desulfhydrase, EC 4.4.1.1, 4.4.1.28, 4.4.1.8
   L-Cysteine + H2O -> Hydrogen sulfide + Ammonium + Pyruvate  (cytosol)
   Genes: k141_34_3 or k141_37_3

4. Cysteine synthase, EC 2.5.1.47, 2.5.1.65
   O-Acetyl-L-serine + Hydrogen sulfide -> Acetate + L-Cysteine + H+  (cytosol)
   Genes: k141_37_4 or k141_61_128

5. Cysteine desulfurase
   L-Cysteine <-> L-Alanine + Sulfur  (cytosol)
   Genes: k141_34_36

6. Cysteine transaminase, EC 2.6.1.1, 2.6.1.3
   2-Oxoglutarate + L-Cysteine -> L-Glutamate + Mercaptopyruvate  (cytosol)
   Genes: k141_14_146

7. Cysteine synthase, EC 2.5.1.47, 2.5.1.65
   O-Acetyl-L-serine + Hydrogen sulfide -> Acetate + L-Cysteine + H+  (cytosol)
   Genes: k141_61_128

8. ASPA2
   3-Sulfino-L-alanine + 2-Oxoglutarate + H+ -> 3-Sulfinopyruvate + L-Glutamate  (cytosol)
   Genes: k141_14_146

9. Sulfate adenyltransferase, EC 2.7.7.4
   ATP + GTP + H2O + Sulfate -> Adenosine 5'-phosphosulfate + GDP + Phosphate + Diphosphate  (cytosol)
   Genes: k141_43_58

10. Adenylyl-sulfate kinase, EC 2.7.1.25
   Adenosine 5'-phosphosulfate + ATP -> ADP + H+ + 3'-Phosphoadenylyl sulfate  (cytosol)
   Genes: k141_43_58

11. Phosphoadenylyl-sulfate reductase (thioredoxin), EC 1.8.4.8
   3'-Phosphoadenylyl sulfate + Reduced thioredoxin -> 2 H+ + Adenosine 3',5'-bisphosphate + Sulfite + Oxidized thioredoxin  (cytosol)
   Genes: k141_3_77

12. 3',5'-bisphosphate nucleotidase, EC 3.1.3.7, 3.1.3.97
   H2O + Adenosine 3',5'-bisphosphate -> AMP + Phosphate  (cytosol)
   Genes: k141_26_8

13. Sulfite reductase (NADPH2), EC 1.8.1.2
   5 H+ + 3 Nicotinamide adenine dinucleotide phosphate - reduced + Sulfite -> 3 H2O + Hydrogen sulfide + 3 Nicotinamide adenine dinucleotide phosphate  (cytosol)
   Genes: k141_11_3

14. Serine O-acetyltransferase, EC 2.3.1.30
   Acetyl-CoA + L-Serine <-> O-Acetyl-L-serine + Coenzyme A  (cytosol)
   Genes: k141_13_72

15. Cysteine synthase  Thiosulfate, EC 2.5.1.47, 2.5.1.49, 4.2.99.8
   O-Acetyl-L-serine + Reduced thioredoxin + Thiosulfate -> Acetate + L-Cysteine + H+ + Sulfite + Oxidized thioredoxin  (cytosol)
   Genes: k141_61_128

16. O-acetyl-L-serine sulfhydrylase, EC 2.5.1.47
   O-Acetyl-L-serine + Thiosulfate -> Acetate + S-Sulfo-L-cysteine  (cytosol)
   Genes: k141_37_3 or k141_37_4 or k141_61_128

17. S-sulfo-L-cysteine sulfite lyase
   2 Reduced glutathione + S-Sulfo-L-cysteine -> L-Cysteine + Oxidized glutathione + H+ + Sulfite  (cytosol)

Genes: k141_14_146, k141_43_58, k141_61_128, k141_16_34, k141_16_81, k141_34_36, k141_26_8, k141_34_3, k141_37_3, k141_37_4, k141_3_77, k141_13_72, k141_11_3

Subsystem: Cysteine Metabolism